Pentose phosphate pathway in Campylobacter jejuni subsp jejuni 87330
Subsystem of AGORA2 Campylobacter jejuni subsp jejuni 87330, a genome-scale metabolic model of Campylobacter jejuni subsp jejuni 87330, version 2.01. It holds 8 reactions and 11 genes.

1. gluconate 2-dehydrogenase (acceptor), EC 1.1.99.3
   FAD + D-gluconate -> 2-Dehydro-D-gluconate + FADH2  (cytosol)
   Genes: CJE33_RS06490

2. Sedoheptulose 1,7-bisphosphate D-glyceraldehyde-3-phosphate-lyase, EC 4.1.2.13
   Sedoheptulose 1,7-bisphosphate <-> Dihydroxyacetone phosphate + D-Erythrose 4-phosphate  (cytosol)
   Genes: CJE33_RS07235

3. Transaldolase, EC 2.2.1.2
   Glyceraldehyde 3-phosphate + Sedoheptulose 7-phosphate <-> D-Erythrose 4-phosphate + D-Fructose 6-phosphate  (cytosol)
   Genes: 889228.3.652_41.peg

4. Transketolase, EC 2.2.1.1
   D-Erythrose 4-phosphate + D-xylulose 5-phosphate(2-) <-> D-Fructose 6-phosphate + Glyceraldehyde 3-phosphate  (cytosol)
   Genes: 889228.3.1399_42.peg

5. D-xylulose-5-phosphate:thiamin diphosphate glycolaldehydetransferase
   H+ + Thiamine diphosphate + D-xylulose 5-phosphate(2-) <-> alpha,beta-Dihydroxyethyl-ThDP + Glyceraldehyde 3-phosphate  (cytosol)
   Genes: WP_002858717.1

6. Transketolase, EC 2.2.1.1
   alpha-D-Ribose 5-phosphate + D-xylulose 5-phosphate(2-) <-> Glyceraldehyde 3-phosphate + Sedoheptulose 7-phosphate  (cytosol)
   Genes: 889228.3.1399_42.peg

7. Phosphoribosylpyrophosphate Synthetase, EC 2.7.6.1
   ATP + alpha-D-Ribose 5-phosphate <-> AMP + H+ + 5-Phospho-alpha-D-ribose 1-diphosphate  (cytosol)
   Genes: CJE33_RS00510 or WP_002853293.1

8. Ribulose 5-Phosphate 3-Epimerase, EC 5.1.3.1
   D-ribulose 5-phosphate(2-) <-> D-xylulose 5-phosphate(2-)  (cytosol)
   Genes: (CJE33_RS04395 or WP_002858571.1) or (WP_002889981.1 or CJE33_RS02275)

Genes: CJE33_RS06490, CJE33_RS07235, CJE33_RS00510, WP_002853293.1, CJE33_RS04395, WP_002858571.1, WP_002889981.1, CJE33_RS02275, 889228.3.652_41.peg, WP_002858717.1, 889228.3.1399_42.peg